Gut microbiome atlas model msp_1084: One carbon pool by folate
Organism: [Eubacterium] sp. ER2 (metagenomic species pangenome msp_1084)
9 reactions.
The model file names no subsystems; reactions are grouped by the subsystem or pathway that their identifiers have in BiGG, VMH, KEGG or MetaCyc, so a group may be only a fragment of its pathway.

1. 5,6,7,8-Tetrahydrofolate:NAD+ oxidoreductase, EC 1.5.1.3
   NADH + H+ + Dihydrofolate => NAD + Tetrahydrofolate  (cytosol)

2. Formate:tetrahydrofolate ligase (ADP-forming), EC 3.5.4.9, 6.3.4.3
   ATP + Formate + Tetrahydrofolate => ADP + Phosphate + 10-Formyltetrahydrofolate  (cytosol)

3. dihydrofolate reductase, EC 1.5.1.3
   2 NADP + Tetrahydrofolate => 2 NADPH + 2 H+ + Folate  (cytosol)

4. 5,6,7,8-Tetrahydrofolate:NAD+ oxidoreductase, EC 1.5.1.3
   2 NAD + Tetrahydrofolate <=> 2 NADH + 2 H+ + Folate  (cytosol)

5. 5,6,7,8-Tetrahydrofolate:NADP+ oxidoreductase, EC 1.5.1.3
   NADPH + H+ + Dihydrofolate => NADP + Tetrahydrofolate  (cytosol)

6. Dihydrofolate:NAD+ oxidoreductase, EC 1.5.1.3
   NAD + Dihydrofolate => NADH + H+ + Folate  (cytosol)

7. Dihydrofolate:NADP+ oxidoreductase, EC 1.5.1.3
   NADP + Dihydrofolate => NADPH + H+ + Folate  (cytosol)

8. rxn03005, EC 2.1.2.2
   H2O + 5-10-Methenyltetrahydrofolate + GAR => 2 H+ + Tetrahydrofolate + N-Formyl-GAR  (cytosol)

9. 5-methyltetrahydrofolate:NAD+ oxidoreductase, EC 1.5.1.20
   NADH + H+ + 5-10-Methylenetetrahydrofolate => NAD + 5-Methyltetrahydrofolate  (cytosol)